One subsystem of Path2Models BMID000000141599, a genome-scale metabolic model of Ailuropoda melanoleuca: 6 reactions and 5 genes.
The model assigns no subsystems; reactions are grouped by the KEGG pathway of their KEGG reaction, so a group may be only a fragment of its pathway. Arrows are two-way because the pipeline did not curate directions.

- H(+) + NADH(2-) + trans-3-Chloroallyl aldehyde ⇌ 3-chloroprop-2-en-1-ol + NAD(+) in the intracellular. trans-3-Chloro-2-propene-1-ol:NAD+ oxidoreductase (EC 1.1.1.1), encoded by ADH5.
- H(+) + NADH(2-) + cis-3-Chloroallyl aldehyde ⇌ cis-3-chloroprop-2-en-1-ol + NAD(+) in the intracellular. cis-3-chloro-2-propene-1-ol:NAD+ oxidoreductase (EC 1.1.1.1), encoded by ADH5.
- 2 H(+) + NADH(2-) + chloroacetate ⇌ chloroacetaldehyde + H2O + NAD(+) in the intracellular. Chloroacetaldehyde:NAD+ oxidoreductase (EC 1.2.1.-, 1.2.1.3), encoded by ALDH1B1 or ALDH2 or ALDH3A2.
- H2O + trans-3-Chloroallyl aldehyde ⇌ 2 H(+) + 3-chloroacrylate in the intracellular. R05237 (EC 1.2.1.3), encoded by ALDH1B1 or ALDH2 or ALDH3A2.
- H2O + cis-3-Chloroallyl aldehyde ⇌ 2 H(+) + cis-3-Chloroacrylic acid in the intracellular. R05238 (EC 1.2.1.3), encoded by ALDH1B1 or ALDH2 or ALDH3A2.
- H2O + oxirane ⇌ ethylene glycol in the intracellular. ethylene oxide hydrolase (EC 3.3.2.10), encoded by EPHX2.

Genes: ADH5, ALDH1B1, ALDH2, ALDH3A2, EPHX2

Subsystem: Chloroalkane and chloroalkene degradation